# Cardiolipin Biosynthesis CL(11:0/a-17:0/a-17:0/20:0) (SMP0260887)

Organism: Mus musculus
Category: Metabolite Pathway / Metabolic

## Summary
Cardiolipin (CL) is an important component of the inner mitochondrial membrane where it constitutes about 20% of the total lipid composition. It is essential for the optimal function of numerous enzymes that are involved in mitochondrial energy metabolism (Wikipedia). Cardiolipin biosynthesis occurs mainly in the mitochondria, but there also exists an alternative synthesis route for CDP-diacylglycerol that takes place in the endoplasmic reticulum. This second route may supplement this pathway. All membrane-localized enzymes are coloured dark green in the image. First, dihydroxyacetone phosphate (or glycerone phosphate) from glycolysis is used by the cytosolic enzyme glycerol-3-phosphate dehydrogenase [NAD(+)] to synthesize sn-glycerol 3-phosphate. Second, the mitochondrial outer membrane enzyme glycerol-3-phosphate acyltransferase esterifies an acyl-group to the sn-1 position of sn-glycerol 3-phosphate to form 1-acyl-sn-glycerol 3-phosphate (lysophosphatidic acid or LPA). Third, the enzyme 1-acyl-sn-glycerol-3-phosphate acyltransferase converts LPA into phosphatidic acid (PA or 1,2-diacyl-sn-glycerol 3-phosphate) by esterifying an acyl-group to the sn-2 position of the glycerol backbone. PA is then transferred to the inner mitochondrial membrane to continue cardiolipin synthesis. Fourth, magnesium-dependent phosphatidate cytidylyltransferase catalyzes the conversion of PA into CDP-diacylglycerol. Fifth, CDP-diacylglycerol--glycerol-3-phosphate 3-phosphatidyltransferase synthesizes phosphatidylglycerophosphate (PGP). Sixth, phosphatidylglycerophosphatase and protein-tyrosine phosphatase dephosphorylates PGP to form phosphatidylglycerol (PG). Last, cardiolipin synthase catalyzes the synthesis of cardiolipin by transferring a phosphatidyl group from a second CDP-diacylglycerol to PG. It requires a divalent metal cation cofactor.

## References
PMID 3027100, PMID 3755721, PMID 3015943, PMID 1721057, PMID 16682971, PMID 16141072